Starch and sucrose metabolism in Brucella melitensis biotype 1 (strain 16M / ATCC 23456 / NCTC 10094)
Subsystem of Path2Models BMID000000140428, a genome-scale metabolic model of Brucella melitensis biotype 1 (strain 16M / ATCC 23456 / NCTC 10094). It holds 11 reactions and 12 genes.
The model assigns no subsystems; reactions are grouped by the KEGG pathway of their KEGG reaction, so a group may be only a fragment of its pathway. Arrows are two-way because the pipeline did not curate directions.

1. alpha-D-Glucose 6-phosphate ketol-isomerase, EC 5.3.1.9
   beta-D-fructofuranose 6-phosphate(2-) <-> alpha-D-glucose 6-phosphate(2-)  (intracellular)
   Genes: pgi

2. alpha-D-Glucose 1-phosphate 1,6-phosphomutase, EC 5.4.2.10, 5.4.2.2, 5.4.2.5, 5.4.2.6, 5.4.2.8
   alpha-D-glucose 6-phosphate(2-) <-> alpha-D-glucose 1-phosphate(2-)  (intracellular)
   Genes: BME_RS09350

3. UTP:alpha-D-glucose-1-phosphate uridylyltransferase, EC 2.7.7.9
   H(+) + diphosphate(3-) + UDP-D-glucose(2-) <-> H(+) + UTP (3-) + alpha-D-glucose 1-phosphate(2-)  (intracellular)
   Genes: galU

4. UDP-glucose glucophosphohydrolase, EC 3.6.1.45, 3.6.1.8, 3.6.1.9
   H2O + UDP-D-glucose(2-) <-> 2 H(+) + UMP(2-) + alpha-D-glucose 1-phosphate(2-)  (intracellular)
   Genes: mazG

5. CTP:alpha-D-glucose-1-phosphate cytidylyltransferase, EC 2.7.7.33
   H(+) + diphosphate(3-) + CDP-D-glucose(2-) <-> H(+) + CTP(3-) + alpha-D-glucose 1-phosphate(2-)  (intracellular)
   Genes: BME_RS14240

6. ATP:alpha-D-glucose 6-phosphotransferase, EC 2.7.1.1, 2.7.1.2
   H(+) + alpha-D-glucose 6-phosphate(2-) + ADP <-> ATP + alpha-D-glucose  (intracellular)
   Genes: BME_RS11420

7. alpha-D-Glucose 6-phosphate phosphohydrolase, EC 3.1.3.9
   H2O + alpha-D-glucose 6-phosphate(2-) <-> phosphate + alpha-D-glucose  (intracellular)
   Genes: BME_RS11420

8. ATP:D-fructose 6-phosphotransferase, EC 2.7.1.1, 2.7.1.4
   H(+) + ADP + beta-D-fructofuranose 6-phosphate(2-) <-> beta-D-fructofuranose + ATP  (intracellular)
   Genes: BME_RS08830 or BME_RS09075

9. UDP-glucose:NAD+ 6-oxidoreductase, EC 1.1.1.22
   H2O + UDP-D-glucose(2-) + 2 NAD(+) <-> 3 H(+) + 2 NADH(2-) + UDP-alpha-D-glucuronate(3-)  (intracellular)
   Genes: BME_RS13760

10. 1,4-(1,3;1,4)-beta-D-Glucan 4-glucanohydrolase, EC 3.2.1.4, 3.2.1.91
   H2O + Cellulose <-> cellobiose + Cellulose  (intracellular)
   Genes: BME_RS13750

11. UDP-glucose:glycogen 4-alpha-D-glucosyltransferase, EC 2.4.1.12
   UDP + Cellulose <-> UDP-D-glucose(2-) + Cellulose  (intracellular)
   Genes: BME_RS13765 or BMEII0729

Genes: pgi, BME_RS09350, BME_RS11420, galU, BME_RS13760, BME_RS08830, BME_RS09075, mazG, BME_RS13750, BME_RS13765, BMEII0729, BME_RS14240